Pathway: Pentose phosphate pathway - Treponema pallidum subsp. pertenue CDC2
KEGG pathway tpc00030
Organism: Treponema pallidum subsp. pertenue CDC2 (Prokaryotes > Bacteria > Spirochaetota > Treponema)
Projected from a reference pathway through KEGG orthologs, so not all of it need apply to this organism.
Class: Metabolism > Carbohydrate metabolism

The pentose phosphate pathway is a process of glucose turnover that produces NADPH as reducing equivalents and pentoses as essential parts of nucleotides. There are two different phases in the pathway. One is irreversible oxidative phase in which glucose-6P is converted to ribulose-5P by oxidative decarboxylation, and NADPH is generated. The other is reversible non-oxidative phase in which phosphorylated sugars are interconverted to generate xylulose-5P, ribulose-5P, and ribose-5P. Phosphoribosyl pyrophosphate (PRPP) formed from ribose-5P is an activated compound used in the biosynthesis of histidine and purine/pyrimidine nucleotides. This pathway map also shows the Entner-Doudoroff pathway where 6-P-gluconate is dehydrated and then cleaved into pyruvate and glyceraldehyde-3P.

## Pentose phosphate pathway, oxidative phase, glucose-6P => ribulose-5P (module M00006, complete in this genome)
1. beta-D-Glucose 6-phosphate => D-Glucono-1,5-lactone 6-phosphate. beta-D-Glucose 6-phosphate + NADP+ <=> D-Glucono-1,5-lactone 6-phosphate + NADPH + H+ (R02736, EC 1.1.1.363, 1.1.1.49). Catalysed by glucose-6-phosphate 1-dehydrogenase: zwf (TPECDC2_0478). Alternatively: beta-D-Glucose 6-phosphate + NAD+ <=> D-Glucono-1,5-lactone 6-phosphate + NADH + H+ (R10907, EC 1.1.1.363). Catalysed by glucose-6-phosphate 1-dehydrogenase: zwf.
2. D-Glucono-1,5-lactone 6-phosphate => 6-Phospho-D-gluconate. D-Glucono-1,5-lactone 6-phosphate + H2O <=> 6-Phospho-D-gluconate (R02035, EC 3.1.1.31). Catalysed by 6-phosphogluconolactonase: TPECDC2_0477.
3. 6-Phospho-D-gluconate => D-Ribulose 5-phosphate. 6-Phospho-D-gluconate + NADP+ <=> D-Ribulose 5-phosphate + CO2 + NADPH + H+ (R01528, EC 1.1.1.44). Catalysed by 6-phosphogluconate dehydrogenase: gnd (TPECDC2_0331). Alternatively: 6-Phospho-D-gluconate + NAD+ <=> D-Ribulose 5-phosphate + CO2 + NADH + H+ (R10221, EC 1.1.1.343). Catalysed by 6-phosphogluconate dehydrogenase: gnd.

## Pentose phosphate pathway (Pentose phosphate cycle) (module M00004, partly present)
1. beta-D-Glucose 6-phosphate => D-Glucono-1,5-lactone 6-phosphate. Reaction R02736 (zwf), as in step 1 of module M00006. Alternatively: Reaction R10907 (zwf), as in step 1 of module M00006.
2. D-Glucono-1,5-lactone 6-phosphate => 6-Phospho-D-gluconate. Reaction R02035 (TPECDC2_0477), as in step 2 of module M00006.
3. 6-Phospho-D-gluconate => D-Ribulose 5-phosphate. Reaction R01528 (gnd), as in step 3 of module M00006. Alternatively: Reaction R10221 (gnd), as in step 3 of module M00006.
4. D-Ribulose 5-phosphate <=> D-Xylulose 5-phosphate (R01529, EC 5.1.3.1). Catalysed by ribulose-phosphate 3-epimerase: rpe (TPECDC2_0945).
5. From the product of step 3: D-Ribulose 5-phosphate <=> D-Ribose 5-phosphate. D-Ribose 5-phosphate <=> D-Ribulose 5-phosphate (R01056, EC 5.3.1.6). Catalysed by ribose 5-phosphate isomerase A: rpiA (TPECDC2_0616).
6. D-Ribose 5-phosphate + D-Xylulose 5-phosphate <=> Sedoheptulose 7-phosphate + D-Glyceraldehyde 3-phosphate. Sedoheptulose 7-phosphate + D-Glyceraldehyde 3-phosphate <=> D-Ribose 5-phosphate + D-Xylulose 5-phosphate (R01641, EC 2.2.1.1). Catalysed by transketolase: tktA (TPECDC2_0560).
7. Sedoheptulose 7-phosphate + D-Glyceraldehyde 3-phosphate <=> D-Erythrose 4-phosphate + D-Fructose 6-phosphate. Reaction R08575. No gene is listed for this step.
8. D-Erythrose 4-phosphate + D-Xylulose 5-phosphate <=> D-Fructose 6-phosphate + D-Glyceraldehyde 3-phosphate. D-Fructose 6-phosphate + D-Glyceraldehyde 3-phosphate <=> D-Erythrose 4-phosphate + D-Xylulose 5-phosphate (R01067, EC 2.2.1.1). Catalysed by transketolase: tktA.
9. D-Fructose 6-phosphate <=> alpha-D-Glucose 6-phosphate. alpha-D-Glucose 6-phosphate <=> D-Fructose 6-phosphate (R13199, EC 5.3.1.9). Catalysed by glucose-6-phosphate isomerase: pgi (TPECDC2_0475).
10. alpha-D-Glucose 6-phosphate <=> beta-D-Glucose 6-phosphate (R02739, EC 5.3.1.9). Catalysed by glucose-6-phosphate isomerase: pgi.

## Formaldehyde assimilation, ribulose monophosphate pathway (module M00345, partly present)
1. D-Ribulose 5-phosphate + Formaldehyde <=> D-arabino-Hex-3-ulose 6-phosphate. Reaction R05338. No gene is listed for this step.
2. D-arabino-Hex-3-ulose 6-phosphate <=> D-Fructose 6-phosphate. Reaction R05339. No gene is listed for this step.
3. D-Fructose 6-phosphate => D-Fructose 1,6-bisphosphate. ATP + D-Fructose 6-phosphate <=> ADP + D-Fructose 1,6-bisphosphate (R00756, EC 2.7.1.11). Catalysed by 6-phosphofructokinase 1: pfk (TPECDC2_0108).
4. D-Fructose 1,6-bisphosphate <=> D-Glyceraldehyde 3-phosphate. D-Fructose 1,6-bisphosphate <=> Glycerone phosphate + D-Glyceraldehyde 3-phosphate (R01068, EC 4.1.2.13). Catalysed by fructose-bisphosphate aldolase, class II: fbaB (TPECDC2_0662).

## Further reactions
2-Dehydro-3-deoxy-6-phospho-D-gluconate <=> D-Glyceraldehyde 3-phosphate + Pyruvate (R05605, EC 4.1.2.14). Catalysed by 2-dehydro-3-deoxyphosphogluconate aldolase / (4S)-4-hydroxy-2-oxoglutarate aldolase: eda (TPECDC2_0568).
D-Ribose 5-phosphate <=> 5-Phospho-alpha-D-ribose 1-diphosphate. ATP + D-Ribose 5-phosphate <=> AMP + 5-Phospho-alpha-D-ribose 1-diphosphate (R01049, EC 2.7.6.1). Catalysed by ribose-phosphate pyrophosphokinase: prs (TPECDC2_0294).
D-Fructose 6-phosphate <=> D-Fructose 1,6-bisphosphate. Diphosphate + D-Fructose 6-phosphate <=> Orthophosphate + D-Fructose 1,6-bisphosphate (R00764, EC 2.7.1.90). Catalysed by diphosphate-dependent phosphofructokinase: pfp (TPECDC2_0542).
alpha-D-Glucose 6-phosphate <=> beta-D-Fructose 6-phosphate (R02740, EC 5.3.1.9). Catalysed by glucose-6-phosphate isomerase: pgi.
alpha-D-Ribose 1-phosphate <=> D-Ribose 5-phosphate (R01057, EC 5.4.2.2). Catalysed by phosphoglucomutase: TPECDC2_0642.
2-Deoxy-D-ribose 5-phosphate <=> D-Glyceraldehyde 3-phosphate. 2-Deoxy-D-ribose 5-phosphate <=> D-Glyceraldehyde 3-phosphate + Acetaldehyde (R01066, EC 4.1.2.4). Catalysed by deoxyribose-phosphate aldolase: deoC (TPECDC2_0264).

## Modules complete in this genome
PRPP biosynthesis, ribose-5P => PRPP (M00005)
Pentose phosphate pathway, oxidative phase, glucose-6P => ribulose-5P (M00006)
